495.31 (emmamglass/Bacterial_Pathogens_GENRE_Database): Tyrosine metabolism
Organism: Neisseria elongata
7 reactions and 8 genes.
The model file names no subsystems; reactions are grouped by the subsystem or pathway that their identifiers have in BiGG, VMH, KEGG or MetaCyc, so a group may be only a fragment of its pathway.
Identifiers like nel:NELON_00980 are KEGG genes, often of other species, which seem to stand in for this genome's matching genes.

1. 3,4-Dihydroxy-L-Phenylalanine:Oxygen 4,5-Oxidoreductase (Recyclizing), EC 1.13.11.-, 1.13.11.29
   L-Dopa + O2 → 4-(L-Alanin-3-yl)-2-hydroxy-cis,cis-muconate 6-semialdehyde + H+  (cytosol)
   Genes: nel:NELON_00980 or hpr:PARA_03520

2. 3,4-Dihydroxyphenylglycolaldehyde Reductase, EC 1.1.1.1
   3,4-Dihydroxymandelaldehyde + NADH + H+ ⇌ 3,4-Dihydroxyphenylethyleneglycol + NAD  (cytosol)
   Genes: nel:NELON_09690 or reh:H16_B1699 or std:SPPN_10495

3. 3-Fumarylpyruvate Fumarylhydrolase, EC 3.7.1.-, 3.7.1.20, 3.7.1.5
   3-Fumarylpyruvate + H2O → Pyruvate + H+ + Fumarate  (cytosol)
   Genes: pse:NH8B_1487

4. rxn02883, EC 4.2.1.-
   2-Oxohept-3-enedioate + H2O ⇌ 2,4-Dihydroxyhept-2-enedioate  (cytosol)
   Genes: bpt:Bpet2634

5. 2,4-dihydroxyhept-2-enedioate hydro-lyase, EC 4.2.1.-
   2-Hydroxyhepta-2,4-dienedioate + H2O ⇌ 2,4-Dihydroxyhept-2-enedioate  (cytosol)
   Genes: bpt:Bpet2634

6. 3-Hydroxyphenylacetate,NADH:oxygen oxidoreductase (3-hydroxylating), EC 1.14.13.3, 1.14.14.9
   3-Hydroxyphenylacetate + NADH + O2 + H+ → Homoprotocatechuate + H2O + NAD  (cytosol)
   Genes: nel:NELON_00345

7. 4-hydroxyphenylacetate,NADH:oxygen oxidoreductase (3-hydroxylating), EC 1.14.13.3, 1.14.14.9
   4-Hydroxyphenylacetate + NADH + O2 + H+ → Homoprotocatechuate + H2O + NAD  (cytosol)
   Genes: nel:NELON_00345

Genes: nel:NELON_00980, hpr:PARA_03520, nel:NELON_09690, reh:H16_B1699, std:SPPN_10495, pse:NH8B_1487, bpt:Bpet2634, nel:NELON_00345